EMBL GEMs Ochrobactrum anthropi ATCC 49188: Arginine and proline metabolism
Organism: Ochrobactrum anthropi ATCC 49188
35 reactions and 40 genes.
The model file names no subsystems; reactions are grouped by the subsystem or pathway that their identifiers have in BiGG, VMH, KEGG or MetaCyc, so a group may be only a fragment of its pathway.

1. Acetylornithine deacetylase, EC 3.5.1.16
   N2-Acetyl-L-ornithine + H2O -> Acetate + Ornithine  (cytosol)
   Genes: WP_011982898.1

2. Ornithine carbamoyltransferase, EC 2.1.3.3
   Carbamoyl phosphate + Ornithine <-> L-Citrulline + H+ + Phosphate  (cytosol)
   Genes: WP_010658216.1 or WP_011983033.1

3. Argininosuccinate synthase, EC 6.3.4.5
   L-Aspartate + ATP + L-Citrulline -> AMP + N(omega)-(L-Arginino)succinate + H+ + Diphosphate  (cytosol)
   Genes: WP_040129026.1

4. Argininosuccinate lyase, EC 4.3.2.1
   N(omega)-(L-Arginino)succinate <-> L-Arginine + Fumarate  (cytosol)
   Genes: WP_012091178.1 or WP_012092310.1

5. L Arginine pyruvate transaminase, EC 2.6.1.84
   L-Arginine + Pyruvate <-> L-Alanine + 2-Oxoarginine  (cytosol)
   Genes: WP_012090708.1

6. Oxoarginine decarboxylase, EC 4.1.1.75
   H+ + 2-Oxoarginine -> CO2 + 4-Guanidinobutanal  (cytosol)

7. 4 Guanidinobutanoate, EC 1.2.1.54
   H2O + Nicotinamide adenine dinucleotide + 4-Guanidinobutanal -> 2 H+ + Nicotinamide adenine dinucleotide - reduced + 4 Guanidinobutanoate  (cytosol)
   Genes: WP_040129067.1

8. 4-Guanidinobutanoate amidinohydrolase, EC 3.5.3.7
   H2O + 4 Guanidinobutanoate -> 4-Aminobutanoate + Urea  (cytosol)
   Genes: WP_011982897.1

9. 4-aminobutyrate transaminase, EC 2.6.1.19
   4-Aminobutanoate + 2-Oxoglutarate -> L-Glutamate + Succinic semialdehyde  (cytosol)
   Genes: WP_010658215.1 or WP_011982905.1

10. N-acetylglutamate synthase, EC 2.3.1.1
   Acetyl-CoA + L-Glutamate -> N-Acetyl-L-glutamate + Coenzyme A + H+  (cytosol)
   Genes: WP_012091197.1 or WP_012091241.1

11. Acetylglutamate kinase, EC 2.7.2.8
   N-Acetyl-L-glutamate + ATP -> N-Acetyl-L-glutamyl 5-phosphate + ADP  (cytosol)
   Genes: argB

12. N-acetyl-g-glutamyl-phosphate reductase, EC 1.2.1.38
   N-Acetyl-L-glutamate 5-semialdehyde + Nicotinamide adenine dinucleotide phosphate + Phosphate <-> N-Acetyl-L-glutamyl 5-phosphate + H+ + Nicotinamide adenine dinucleotide phosphate - reduced  (cytosol)
   Genes: WP_012092323.1

13. Acetylornithine transaminase, EC 2.6.1.11
   N2-Acetyl-L-ornithine + 2-Oxoglutarate <-> N-Acetyl-L-glutamate 5-semialdehyde + L-Glutamate  (cytosol)
   Genes: WP_010658215.1

14. N-acetylornithine deacetylase
   N-Acetyl-L-glutamate 5-semialdehyde + H2O -> Acetate + L-Glutamate 5-semialdehyde  (cytosol)
   Genes: WP_011982898.1

15. L-glutamate 5-semialdehyde dehydratase (spontaneous)
   L-Glutamate 5-semialdehyde -> 1-Pyrroline-5-carboxylate + H+ + H2O  (cytosol)
   Genes: none (spontaneous)

16. 1-pyrroline-5-carboxylate dehydrogenase, EC 1.5.1.12
   1-Pyrroline-5-carboxylate + 2 H2O + Nicotinamide adenine dinucleotide -> L-Glutamate + H+ + Nicotinamide adenine dinucleotide - reduced  (cytosol)
   Genes: WP_012093203.1

17. Glutamate 5-kinase, EC 2.7.2.11
   ATP + L-Glutamate -> ADP + L-Glutamate 5-phosphate  (cytosol)
   Genes: WP_012091223.1

18. Glutamate-5-semialdehyde dehydrogenase, EC 1.2.1.41
   L-Glutamate 5-phosphate + H+ + Nicotinamide adenine dinucleotide phosphate - reduced -> L-Glutamate 5-semialdehyde + Nicotinamide adenine dinucleotide phosphate + Phosphate  (cytosol)
   Genes: WP_012091224.1

19. 2-keto-4-methylthiobutyrate transamination, EC 2.6.1.5, 2.6.1.57
   L-Glutamate + 2-keto-4-methylthiobutyrate -> 2-Oxoglutarate + L-Methionine  (cytosol)
   Genes: WP_012090886.1

20. Ornithine transaminase, EC 2.6.1.13
   2-Oxoglutarate + Ornithine -> L-Glutamate + L-Glutamate 5-semialdehyde  (cytosol)
   Genes: WP_010658215.1 or WP_011982704.1

21. Putrescine Transaminase, EC 2.6.1.82
   2-Oxoglutarate + Putrescine -> 4-Aminobutanal + L-Glutamate  (cytosol)
   Genes: WP_011982704.1

22. Aminobutyraldehyde dehydrogenase, EC 1.2.1.3
   4-Aminobutanal + H2O + Nicotinamide adenine dinucleotide -> 4-Aminobutanoate + 2 H+ + Nicotinamide adenine dinucleotide - reduced  (cytosol)
   Genes: WP_011982545.1 or WP_011983073.1

23. Pyrroline-5-carboxylate reductase, EC 1.5.1.2
   1-Pyrroline-5-carboxylate + 2 H+ + Nicotinamide adenine dinucleotide phosphate - reduced -> Nicotinamide adenine dinucleotide phosphate + L-Proline  (cytosol)
   Genes: WP_040128629.1

24. Proline dehydrogenase, EC 1.5.99.8
   Flavin adenine dinucleotide oxidized + L-Proline -> 1-Pyrroline-5-carboxylate + Flavin adenine dinucleotide reduced + H+  (cytosol)
   Genes: WP_012093203.1

25. Succinate-semialdehyde dehydrogenase (NAD), EC 1.2.1.24
   H2O + Nicotinamide adenine dinucleotide + Succinic semialdehyde -> 2 H+ + Nicotinamide adenine dinucleotide - reduced + Succinate  (cytosol)
   Genes: WP_012091379.1 or WP_012093131.1 or WP_012093238.1

26. Succinate-semialdehyde dehydrogenase (NADP), EC 1.2.1.79
   H2O + Nicotinamide adenine dinucleotide phosphate + Succinic semialdehyde -> 2 H+ + Nicotinamide adenine dinucleotide phosphate - reduced + Succinate  (cytosol)
   Genes: WP_012091379.1 or WP_012093149.1 or WP_012093238.1 or WP_012093669.1

27. Ornithine cyclodeaminase, EC 4.3.1.12
   Ornithine -> Ammonium + L-Proline  (cytosol)
   Genes: WP_011982819.1 or WP_012091528.1 or WP_012092889.1

28. Ornithine Decarboxylase, EC 4.1.1.17
   H+ + Ornithine -> CO2 + Putrescine  (cytosol)
   Genes: odc2

29. Agmatinase, EC 3.5.3.11
   Agmatine + H2O -> Putrescine + Urea  (cytosol)
   Genes: WP_011982897.1 or WP_012092322.1

30. Aminopeptidase (pro-gly)
   H2O + L-Prolinylglycine -> Glycine + L-Proline  (cytosol)
   Genes: WP_012090979.1 or WP_012092390.1 or WP_012092435.1

31. Carbamoyl-phosphate synthase (glutamine-hydrolysing), EC 6.3.5.5
   2 ATP + L-Glutamine + H2O + Bicarbonate -> 2 ADP + Carbamoyl phosphate + L-Glutamate + 2 H+ + Phosphate  (cytosol)
   Genes: WP_012091701.1 or (WP_012091698.1 and WP_012091701.1)

32. 5-methylthioribose kinase, EC 2.7.1.100
   5-Methylthio-D-ribose + ATP -> ADP + H+ + 5-Methylthio-5-deoxy-D-ribose 1-phosphate  (cytosol)
   Genes: WP_011983108.1

33. 5-methylthioribose-1-phosphate isomerase, EC 5.3.1.23
   5-Methylthio-5-deoxy-D-ribose 1-phosphate <-> 5-Methylthio-5-deoxy-D-ribulose 1-phosphate  (cytosol)
   Genes: WP_011983108.1 or WP_011983109.1

34. 5-Methylthio-5-deoxy-D-ribulose 1-phosphate dehydratase, EC 4.2.1.109
   5-Methylthio-5-deoxy-D-ribulose 1-phosphate -> H2O + 2,3-diketo-5-methylthio-1-phosphopentane  (cytosol)

35. 2,3-diketo-5-methylthio-1-phosphopentane degradation reaction
   3 H2O + 2 Nicotinamide adenine dinucleotide + 2,3-diketo-5-methylthio-1-phosphopentane -> Formate + 4 H+ + 2 Nicotinamide adenine dinucleotide - reduced + Phosphate + 2-keto-4-methylthiobutyrate  (cytosol)

Genes: WP_010658215.1, WP_011982905.1, WP_011982545.1, WP_011983073.1, argB, WP_012091197.1, WP_012091241.1, WP_011982898.1, WP_011982897.1, WP_012092322.1, WP_012092323.1, WP_012090979.1, WP_012092390.1, WP_012092435.1, WP_012091178.1, WP_012092310.1, WP_040129026.1, WP_012090708.1, WP_012091701.1, WP_012091698.1, WP_012091224.1, WP_040129067.1, WP_012091223.1, WP_011983108.1, WP_011983109.1, WP_010658216.1, WP_011983033.1, WP_011982819.1, WP_012091528.1, WP_012092889.1, odc2, WP_011982704.1, WP_012093203.1, WP_040128629.1, WP_012091379.1, WP_012093131.1, WP_012093238.1, WP_012093149.1, WP_012093669.1, WP_012090886.1